One subsystem of AGORA2 Succiniclasticum ruminis DSM 9236, a genome-scale metabolic model of Succiniclasticum ruminis DSM 9236, version 2.01: 28 reactions and 16 genes.

1. glucosamine-1-phosphate N-acetyltransferase, EC 2.3.1.157
   Acetyl-CoA + D-Glucosamine 1-phosphate -> N-Acetyl-D-glucosamine 1-phosphate + CoA + H+  (cytosol)
   Genes: (BM159_RS00020 or BM159_RS08105) and BM159_RS08105

2. Hexadecanoyl(palmitoyl)-glycerol-3-phosphate O-acyltransferase
   Glycerol 3-phosphate + fa6coa,Iso-C16:0 CoA Isohexadecanoyl-CoA <-> 1-hexadecanoyl-sn-glycerol 3-phosphate + CoA  (cytosol)
   Genes: BM159_RS04680 and BM159_RS02440

3. phosphoglucosamine mutase, EC 5.4.2.10
   D-Glucosamine 1-phosphate <-> D-Glucosamine 6-phosphate  (cytosol)
   Genes: BM159_RS00025

4. Stearoyl-glycerol-3-phosphate O-acyltransferase
   Glycerol 3-phosphate + Stearoyl-CoA (n-C18:0CoA) -> 1-octadecanoyl-sn-glycerol 3-phosphate + CoA  (cytosol)
   Genes: BM159_RS04680 and BM159_RS02440

5. Tetradecanoyl-CoA(myristoyl)-glycerol-3-phosphate O-acyltransferase
   Glycerol 3-phosphate + Tetradecanoyl-CoA (n-C14:0CoA) <-> 1-tetradecanoyl-sn-glycerol 3-phosphate + CoA  (cytosol)
   Genes: BM159_RS04680 and BM159_RS02440

6. DTDP-4-Dehydrorhamnose 3, 5-Epimerase, EC 5.1.3.13
   dTDP-4-dehydro-6-deoxy-alpha-D-glucose(2-) -> dTDP-4-dehydro-6-deoxy-L-mannose(2-)  (cytosol)

7. myristoyl-lipoteichoic acid synthesis (n=24), linked, N-acetylglucosamine substituted, EC 2.7.8.-
   Myristoyllipoteichoic acid (n=24), linked, unsubstituted + 24 UDP-N-acetyl-alpha-D-glucosamine(2-) <-> 24 H+ + Myristoyllipoteichoic acid (n=24), linked, N-acetyl-D-glucosamine + 24 UDP  (cytosol)
   Genes: BM159_RS08170

8. palmitoyl-lipoteichoic acid synthesis (n=24), linked, N-acetylglucosamine substituted, EC 2.7.8.-
   Palmitoyllipoteichoic acid (n=24), linked, unsubstituted + 24 UDP-N-acetyl-alpha-D-glucosamine(2-) <-> 24 H+ + Palmitoyllipoteichoic acid (n=24), linked, N-acetyl-D-glucosamine + 24 UDP  (cytosol)
   Genes: BM159_RS08170

9. stearoyl-lipoteichoic acid synthesis (n=24), linked, N-acetylglucosamine substituted, EC 2.7.8.-
   Stearoyllipoteichoic acid (n=24), linked, unsubstituted + 24 UDP-N-acetyl-alpha-D-glucosamine(2-) <-> 24 H+ + Stearoyllipoteichoic acid (n=24), linked, N-acetyl-D-glucosamine + 24 UDP  (cytosol)
   Genes: BM159_RS08170

10. anteisopentadecanoyl-lipoteichoic acid synthesis (n=24), linked, N-acetylglucosamine substituted, EC 2.7.8.-
   Anteisopentadecanoyllipoteichoic acid (n=24), linked, unsubstituted + 24 UDP-N-acetyl-alpha-D-glucosamine(2-) <-> Anteisopentadecanoyllipoteichoic acid (n=24), linked, N-acetyl-D-glucosamine + 24 H+ + 24 UDP  (cytosol)
   Genes: BM159_RS08170

11. anteisoheptadecanoyl-lipoteichoic acid synthesis (n=24), linked, N-acetylglucosamine substituted, EC 2.7.8.-
   Anteisoheptadecanoyllipoteichoic acid (n=24), linked, unsubstituted + 24 UDP-N-acetyl-alpha-D-glucosamine(2-) <-> Anteisoheptadecanoyllipoteichoic acid (n=24), linked, N-acetyl-D-glucosamine + 24 H+ + 24 UDP  (cytosol)
   Genes: BM159_RS08170

12. isotetradecanoyl-lipoteichoic acid synthesis (n=24), linked, N-acetylglucosamine substituted, EC 2.7.8.-
   Isotetradecanoyllipoteichoic acid (n=24), linked, unsubstituted + 24 UDP-N-acetyl-alpha-D-glucosamine(2-) <-> 24 H+ + Isotetradecanoyllipoteichoic acid (n=24), linked, N-acetyl-D-glucosamine + 24 UDP  (cytosol)
   Genes: BM159_RS08170

13. isopentadecanoyl-lipoteichoic acid synthesis (n=24), linked, N-acetylglucosamine substituted, EC 2.7.8.-
   Isopentadecanoyllipoteichoic acid (n=24), linked, unsubstituted + 24 UDP-N-acetyl-alpha-D-glucosamine(2-) <-> 24 H+ + Isopentadecanoyllipoteichoic acid (n=24), linked, N-acetyl-D-glucosamine + 24 UDP  (cytosol)
   Genes: BM159_RS08170

14. isohexadecanoyl-lipoteichoic acid synthesis (n=24), linked, N-acetylglucosamine substituted, EC 2.7.8.-
   Isohexadecanoyllipoteichoic acid (n=24), linked, unsubstituted + 24 UDP-N-acetyl-alpha-D-glucosamine(2-) <-> 24 H+ + Isohexadecanoyllipoteichoic acid (n=24), linked, N-acetyl-D-glucosamine + 24 UDP  (cytosol)
   Genes: BM159_RS08170

15. isoheptadecanoyl-lipoteichoic acid synthesis (n=24), linked, N-acetylglucosamine substituted, EC 2.7.8.-
   Isoheptadecanoyllipoteichoic acid (n=24), linked, unsubstituted + 24 UDP-N-acetyl-alpha-D-glucosamine(2-) <-> 24 H+ + Isoheptadecanoyllipoteichoic acid (n=24), linked, N-acetyl-D-glucosamine + 24 UDP  (cytosol)
   Genes: BM159_RS08170

16. UDP-N-acetylenolpyruvoylglucosamine reductase, EC 1.1.1.158
   H+ + NADPH + UDP-N-acetyl-3-O-(1-carboxyvinyl)-D-glucosamine -> NADP+ + UDP-N-acetylmuramate  (cytosol)
   Genes: BM159_RS02265

17. UDP-N-acetylmuramoyl-L-alanine synthetase, EC 6.3.2.8
   L-alanine + ATP + UDP-N-acetylmuramate -> ADP + H+ + phosphate + UDP-N-acetylmuramoyl-L-alanine  (cytosol)
   Genes: BM159_RS04815

18. UDP-N-acetylmuramoyl-L-alanyl-D-glutamate synthetase, EC 6.3.2.9
   ATP + D-Glutamate + UDP-N-acetylmuramoyl-L-alanine -> ADP + H+ + phosphate + UDP-N-acetylmuramoyl-L-alanyl-D-glutamate  (cytosol)
   Genes: BM159_RS04805

19. UDP-N-acetylmuramoyl-L-alanyl-D-glutamyl-meso-2,6-diaminopimelate synthetase, EC 6.3.2.13
   meso-2,6-Diaminoheptanedioate + ATP + UDP-N-acetylmuramoyl-L-alanyl-D-glutamate -> ADP + H+ + phosphate + UDP-N-acetylmuramoyl-L-alanyl-D-gamma-glutamyl-meso-2,6-diaminopimelate  (cytosol)
   Genes: BM159_RS04790

20. UDP-N-acetylmuramoyl-L-alanyl-D-glutamyl-meso-2,6-diaminopimeloyl-D-alanyl-D-alanine synthetase, EC 6.3.2.15
   D-Alanyl-D-alanine + ATP + UDP-N-acetylmuramoyl-L-alanyl-D-gamma-glutamyl-meso-2,6-diaminopimelate -> ADP + H+ + phosphate + UDP-N-acetylmuramoyl-L-alanyl-D-glutamyl-meso-2,6-diaminopimeloyl-D-alanyl-D-alanine  (cytosol)

21. phospho-N-acetylmuramoyl-pentapeptide-transferase (meso-2,6-diaminopimelate), EC 2.7.8.13
   Undecaprenyl phosphate + UDP-N-acetylmuramoyl-L-alanyl-D-glutamyl-meso-2,6-diaminopimeloyl-D-alanyl-D-alanine -> Undecaprenyl-diphospho-N-acetylmuramoyl-L-alanyl-D-glutamyl-meso-2,6-diaminopimeloyl-D-alanyl-D-alanine + UMP  (cytosol)
   Genes: BM159_RS04800

22. UDP-N-acetylglucosamine-N-acetylmuramyl-(pentapeptide)pyrophosphoryl-undecaprenol N-acetylglucosamine transferase, EC 2.4.1.227
   UDP-N-acetyl-alpha-D-glucosamine(2-) + Undecaprenyl-diphospho-N-acetylmuramoyl-L-alanyl-D-glutamyl-meso-2,6-diaminopimeloyl-D-alanyl-D-alanine -> H+ + Undecaprenyl-diphospho-N-acetylmuramoyl-(N-acetylglucosamine)-L-ala-D-glu-meso-2,6-diaminopimeloyl-D-ala-D-ala + UDP  (cytosol)
   Genes: BM159_RS04810

23. Peptidoglycan subunit synthesis
   Peptidoglycan polymer (n-1 subunits) + H+ + Undecaprenyl-diphospho-N-acetylmuramoyl-(N-acetylglucosamine)-L-ala-D-glu-meso-2,6-diaminopimeloyl-D-ala-D-ala -> Peptidoglycan polymer (n subunits) + CO2 + Undecaprenyl diphosphate  (cytosol)
   Genes: BM159_RS03325 or BM159_RS05105

24. undecaprenyl-diphosphatase, EC 3.6.1.27
   H2O + Undecaprenyl diphosphate -> H+ + phosphate + Undecaprenyl phosphate  (cytosol)
   Genes: BM159_RS02100

25. UDP-N-acetylglucosamine:undecaprenylphosphate N-acetylglucosamine -1-phosphate transferase, EC 2.7.8.33
   UDP-N-acetyl-alpha-D-glucosamine(2-) + Undecaprenyl phosphate -> UMP + Undecaprenyl diphospho N-acetyl-glucosamine  (cytosol)
   Genes: BM159_RS08170

26. phospho-N-acetylmuramoyl-pentapeptide-transferase (gamma-glutamate), EC 2.7.8.13
   UDP-N-acetylmuramoyl-L-alanyl-gamma-D-glutamyl-L-lysyl-D-alanyl-D-alanine + Undecaprenyl phosphate -> Undecaprenyl-diphospho-N-acetylmuramoyl-L-alanyl-gamma-D-glutamyl-L-lysyl-D-alanyl-D-alanine + UMP  (cytosol)
   Genes: BM159_RS04800

27. UDP-N-acetylglucosamine-N-acetylmuramyl-(pentapeptide)pyrophosphoryl-undecaprenol N-acetylglucosamine transferase, EC 2.4.1.227
   Undecaprenyl-diphospho-N-acetylmuramoyl-L-alanyl-gamma-D-glutamyl-L-lysyl-D-alanyl-D-alanine + UDP-N-acetyl-alpha-D-glucosamine(2-) -> H+ + Undecaprenyl-diphospho-N-acetylmuramoyl-(N-acetylglucosamine)-L-alanyl-gamma-D-glutamyl-L-lysyl-D-alanyl-D-alanine + UDP  (cytosol)
   Genes: BM159_RS04810

28. Undecaprenyl diphosphate synthase, EC 2.5.1.31
   Farnesyl diphosphate + 8 Isopentenyl diphosphate -> 8 Diphosphate + Undecaprenyl diphosphate  (cytosol)
   Genes: BM159_RS02335

Subsystem: Cell wall biosynthesis